One subsystem of 1249615.4 (emmamglass/PATHGENN), a genome-scale metabolic model of Mycobacterium tuberculosis K: 5 reactions and 22 genes.
The model file names no subsystems; reactions are grouped by the subsystem or pathway that their identifiers have in BiGG, VMH, KEGG or MetaCyc, so a group may be only a fragment of its pathway.
Identifiers like mtu:Rv1472 are KEGG genes, often of other species, which seem to stand in for this genome's matching genes.

1. 3-hydroxy-5-methylhex-4-enoyl-CoA hydro-lyase, EC 4.2.1.-, 4.2.1.17
   (2E)-5-Methylhexa-2,4-dienoyl-CoA + H2O <-> 3-Hydroxy-5-methylhex-4-enoyl-CoA  (cytosol)
   Genes: mtu:Rv1472 or mtu:Rv0971c or mtu:Rv2679 or mte:CCDC5079_2592 or mtu:Rv0673 or stri:C7M71_000520 or mtu:Rv1071c or mtu:Rv1935c or mtu:Rv1141c or mtu:Rv1142c or mtu:Rv0456c or mtu:Rv0905 or mtu:Rv0860 or mtu:Rv0675 or mtu:Rv2486 or mtu:Rv0222 or mtu:Rv0632c or mtu:Rv1070c

2. 3-hydroxy-5-methylhex-4-enoyl-CoA:NAD+ oxidoreductase, EC 1.1.1.35
   NAD + 3-Hydroxy-5-methylhex-4-enoyl-CoA <-> 5-Methyl-3-oxo-4-hexenoyl-CoA + NADH + H+  (cytosol)
   Genes: mtu:Rv0860

3. 3-methylcrotonyl-CoA:acetyl-CoA C-acyltransferase, EC 2.3.1.-, 2.3.1.16
   5-Methyl-3-oxo-4-hexenoyl-CoA + CoA <-> Acetyl-CoA + Dimethylacryloyl-CoA  (cytosol)
   Genes: blut:EW640_07480 or mte:CCDC5079_2559

4. 7-methyl-3-oxo-6-octenoyl-CoA:acetyl-CoA C-acyltransferase, EC 2.3.1.-, 2.3.1.16
   7-Methyl-3-oxo-6-octenoyl-CoA + CoA <-> 5-Methylhex-4-enoyl-CoA + Acetyl-CoA  (cytosol)
   Genes: blut:EW640_07480 or mte:CCDC5079_2559

5. citronellyl-CoA ligase, EC 6.2.1.-
   Citronellate + ATP + CoA -> Citronellyl-CoA + PPi + AMP + H+  (cytosol)
   Genes: saln:SALB1_1781 or pfe:PSF113_4267

Genes: mtu:Rv1472, mtu:Rv0971c, mtu:Rv2679, mte:CCDC5079_2592, mtu:Rv0673, stri:C7M71_000520, mtu:Rv1071c, mtu:Rv1935c, mtu:Rv1141c, mtu:Rv1142c, mtu:Rv0456c, mtu:Rv0905, mtu:Rv0860, mtu:Rv0675, mtu:Rv2486, mtu:Rv0222, mtu:Rv0632c, mtu:Rv1070c, blut:EW640_07480, mte:CCDC5079_2559, saln:SALB1_1781, pfe:PSF113_4267

Subsystem: Geraniol degradation